Ascorbate and aldarate metabolism in Halorubrum lacusprofundi (strain ATCC 49239 / DSM 5036 / JCM 8891 / ACAM 34)
Subsystem of Path2Models BMID000000141623, a genome-scale metabolic model of Halorubrum lacusprofundi (strain ATCC 49239 / DSM 5036 / JCM 8891 / ACAM 34). It holds 2 reactions and 3 genes.
The model assigns no subsystems; reactions are grouped by the KEGG pathway of their KEGG reaction, so a group may be only a fragment of its pathway. Arrows are two-way because the pipeline did not curate directions.

1. 2,5-dioxopentanoate:NADP+ 5-oxidoreductase (MNXR5727_i), EC 1.2.1.-, 1.2.1.26, 1.2.1.3
   H2O + NADP(+) + 2,5-dioxopentanoate ⇌ 2 H(+) + 2-oxoglutarate + NADPH  (intracellular)
   Genes: HLAC_RS05705 [Hlac_1152] or xacF [Hlac_2240] or HLAC_RS15000 [Hlac_3047]

2. D-Glucuronolactone:NAD+ oxidoreductase (MNXR31570_i), EC 1.2.1.3
   3 H(+) + NADH(2-) + D-glucarate ⇌ D-glucurono-6,3-lactone + 2 H2O + NAD(+)  (intracellular)
   Genes: HLAC_RS05705 [Hlac_1152] or xacF [Hlac_2240] or HLAC_RS15000 [Hlac_3047]

Genes: HLAC_RS05705, xacF, HLAC_RS15000